SRR9206076.asm1 (Gibbons-Lab/2021_microbiome_course_data): Stickland Reaction
Organism: an organism or community that the file does not name
3 reactions and 2 genes.
The model file names no subsystems; reactions are grouped by the subsystem or pathway that their identifiers have in BiGG, VMH, KEGG or MetaCyc, so a group may be only a fragment of its pathway.

- (S)-3-Methyl-2-oxopentanoate + L-Glutamate ⇌ 2-Oxoglutarate + L-Isoleucine in the cytosol. Branched-chain-amino-acid transaminase, encoded by k141_166_59.
- (S)-3-Methyl-2-oxopentanoate + CoA + 4 H+ + NAD+ → CO2 + 2-methylbutanoyl-CoA + NADH in the cytosol. OIVD2E, no gene assigned.
- 3-Methyl-2-oxobutanoate + CoA + Oxidized ferredoxin → CO2 + Reduced ferredoxin + H+ + Isobutyryl-CoA in the cytosol. VOR2bE, encoded by k141_188_49.